One subsystem of Achromobacter xylosoxidans GCA_016728825.1 (cristalzucsd/Achromobacter_xylosoxidans), a genome-scale metabolic model of Achromobacter xylosoxidans: 189 reactions and 154 genes.
The model file names no subsystems; reactions are grouped by the subsystem or pathway that their identifiers have in BiGG, VMH, KEGG or MetaCyc, so a group may be only a fragment of its pathway.

reaction | equation | compartment | EC | gene rule | PMID
3,4-Dihydroxy-2-butanone-4-phosphate synthase | D-Ribulose 5-phosphate → H+ + 3,4-dihydroxy-2-butanone 4-phosphate + Formate | cytoplasm | 4.1.99.12 | G_QQV14323__46__1 [QQV14323.1] or G_QQV15148__46__1 [QQV15148.1] | -
Riboflavin synthase | 4-(1-D-Ribitylamino)-5-aminouracil + 3,4-dihydroxy-2-butanone 4-phosphate → 6,7-Dimethyl-8-(1-D-ribityl)lumazine + Phosphate + 2 H2O | cytoplasm | 2.5.1.9, 2.5.1.78 | G_QQV11692__46__1 [QQV11692.1] or G_QQV14322__46__1 [QQV14322.1] | -
Riboflavin synthase | 2 6,7-Dimethyl-8-(1-D-ribityl)lumazine → 4-(1-D-Ribitylamino)-5-aminouracil + Riboflavin | cytoplasm | 2.5.1.9 | G_QQV11692__46__1 [QQV11692.1] | -
Riboflavin kinase | ATP + Riboflavin → H+ + ADP + FMN | cytoplasm | 2.7.1.26 | G_QQV13009__46__1 [QQV13009.1] | -
FMN adenylyltransferase | H+ + ATP + FMN → Diphosphate + FAD | cytoplasm | 2.7.7.2 | G_QQV13009__46__1 [QQV13009.1] | -
FMN reductase | H+ + FMN + NADH → NAD+ + Reduced FMN | cytoplasm | 1.5.1.41, 1.5.1.42, 1.5.1.36, 1.5.1.39, 1.5.1.- | G_QQV17170__46__1 [QQV17170.1] or G_QQV15398__46__1 [QQV15398.1] | -
FMN reductase | H+ + FMN + NADPH → NADP+ + Reduced FMN | cytoplasm | 1.5.1.38, 1.5.1.39, 1.5.1.- | G_QQV15398__46__1 [QQV15398.1] | -
Flavin reductase | H+ + Riboflavin + NADPH → NADP+ + Reduced riboflavin | cytoplasm | 1.5.1.41, 1.5.1.30 | G_QQV17170__46__1 [QQV17170.1] or G_QQV14191__46__1 [QQV14191.1] | -
Flavin reductase (NAD) | H+ + Riboflavin + NADH → NAD+ + Reduced riboflavin | cytoplasm | 1.5.1.41, 1.5.1.36 | G_QQV17170__46__1 [QQV17170.1] | -
Glutathione oxidoreductase | H+ + NADPH + Oxidized glutathione ⇌ 2 Reduced glutathione + NADP+ | cytoplasm | 1.8.1.7 | G_QQV11548__46__1 [QQV11548.1] | -
Formaldehyde glutathione ligase (spontaneous) | Reduced glutathione + Formaldehyde ⇌ Hydroxymethylglutathione | cytoplasm | 4.4.1.22 | none (spontaneous) | -
Formaldehyde dehydrogenase | NAD+ + Hydroxymethylglutathione ⇌ H+ + S-Formylglutathione + NADH | cytoplasm | 1.1.1.284 | G_QQV15364__46__1 [QQV15364.1] | -
S-Formylglutathione hydralase | H2O + S-Formylglutathione → H+ + Reduced glutathione + Formate | cytoplasm | 3.1.2.12 | G_QQV15304__46__1 [QQV15304.1] or G_QQV15304__46__1 [QQV15304.1] | -
NAD diphosphatase | NAD+ + H2O → 2 H+ + NMN + AMP | cytoplasm | 3.6.1.22, 3.6.1.9 | G_QQV16413__46__1 [QQV16413.1] | -
Nicotinamide-nucleotide amidase | H2O + NMN → Ammonium + Nicotinate D-ribonucleotide | cytoplasm | 3.5.1.42 | G_QQV13345__46__1 [QQV13345.1] or G_QQV14318__46__1 [QQV14318.1] | -
Hydroxymethylpyrimidine kinase (ATP) | ATP + 4-Amino-5-hydroxymethyl-2-methylpyrimidine → H+ + 4-Amino-2-methyl-5-phosphomethylpyrimidine + ADP | cytoplasm | 2.7.1.49 | G_QQV15567__46__1 [QQV15567.1] or G_QQV15660__46__1 [QQV15660.1] | -
Phosphomethylpyrimidine kinase | 4-Amino-2-methyl-5-phosphomethylpyrimidine + ATP → ADP + 2-Methyl-4-amino-5-hydroxymethylpyrimidine diphosphate | cytoplasm | 2.7.4.7 | G_QQV15567__46__1 [QQV15567.1] or G_QQV15660__46__1 [QQV15660.1] | -
Thiamine-phosphate diphosphorylase | H+ + 2-Methyl-4-amino-5-hydroxymethylpyrimidine diphosphate + 4-Methyl-5-(2-phosphoethyl)-thiazole → Diphosphate + Thiamin monophosphate | cytoplasm | 2.5.1.3 | G_QQV15659__46__1 [QQV15659.1] | -
Thiamine-phosphate kinase | ATP + Thiamin monophosphate → Thiamine diphosphate + ADP | cytoplasm | 2.7.4.16 | G_QQV14320__46__1 [QQV14320.1] | -
2-Methyl-4-amino-5-hydroxymethylpyrimidine diphosphatase | H2O + 2-Methyl-4-amino-5-hydroxymethylpyrimidine diphosphate → H+ + 4-Amino-2-methyl-5-phosphomethylpyrimidine + Phosphate | cytoplasm | - | G_QQV11635__46__1 [QQV11635.1] | -
NAD kinase | NAD+ + ATP → H+ + ADP + NADP+ | cytoplasm | 2.7.1.23 | G_QQV16239__46__1 [QQV16239.1] | -
Isochorismate synthase | Chorismate → Isochorismate | cytoplasm | 5.4.4.2 | G_QQV16055__46__1 [QQV16055.1] | -
Isochorismatase | Isochorismate + H2O → Pyruvate + 2,3-Dihydro-2,3-dihydroxybenzoate | cytoplasm | 3.3.2.1 | G_QQV15654__46__1 [QQV15654.1] or G_QQV16087__46__1 [QQV16087.1] or G_QQV13123__46__1 [QQV13123.1] | -
1-deoxy-D-xylulose 5-phosphate synthase | H+ + Glyceraldehyde 3-phosphate + Pyruvate → 1-deoxy-D-xylulose 5-phosphate + CO2 | cytoplasm | 2.2.1.7 | G_QQV16815__46__1 [QQV16815.1] | -
Thiazole phosphate synthesis | IscS with bound sulfur + H+ + 1-deoxy-D-xylulose 5-phosphate + ATP + Dehydroglycine + NADPH → Diphosphate + NADP+ + 2 H2O + 4-Methyl-5-(2-phosphoethyl)-thiazole + AMP + IscS sulfur acceptor protein + CO2 | cytoplasm | - | G_QQV12954__46__1 [QQV12954.1] and G_QQV14737__46__1 [QQV14737.1] | -
ISC Cysteine desulfuration | L-Cysteine + IscS sulfur acceptor protein → IscS with bound sulfur + L-Alanine | cytoplasm | - | G_QQV12954__46__1 [QQV12954.1] | -
Alanine transaminase | Pyridoxal 5'-phosphate + L-Alanine → Pyridoxamine 5'-phosphate + Pyruvate | cytoplasm | - | G_QQV15107__46__1 [QQV15107.1] or G_QQV16495__46__1 [QQV16495.1] or G_QQV15734__46__1 [QQV15734.1] | -
Hypothetical enyme | Pyridoxamine 5'-phosphate + H2O → Pyridoxamine + Phosphate | cytoplasm | 3.1.3.74 | G_QQV14808__46__1 [QQV14808.1] | -
Pyridoxamine kinase | Pyridoxamine + ATP → H+ + ADP + Pyridoxamine 5'-phosphate | cytoplasm | 2.7.1.35 | G_QQV13229__46__1 [QQV13229.1] | -
Pyridoxamine 5'-phosphate oxidase | O2 + Pyridoxamine 5'-phosphate + H2O → Pyridoxal 5'-phosphate + Ammonium + Hydrogen peroxide | cytoplasm | 1.4.3.5 | G_QQV16030__46__1 [QQV16030.1] | -
D-alanine transaminase | Pyridoxal 5'-phosphate + D-Alanine → Pyridoxamine 5'-phosphate + Pyruvate | cytoplasm | - | G_QQV15734__46__1 [QQV15734.1] or G_QQV15107__46__1 [QQV15107.1] or G_QQV16495__46__1 [QQV16495.1] | -
Pyridoxal 5-phosphate phosphatase | Pyridoxal 5'-phosphate + H2O → Phosphate + Pyridoxal | cytoplasm | 3.1.3.74 | G_QQV14808__46__1 [QQV14808.1] | -
Pyridoxal kinase | ATP + Pyridoxal → Pyridoxal 5'-phosphate + H+ + ADP | cytoplasm | 2.7.1.35 | G_QQV13229__46__1 [QQV13229.1] | -
8-amino-7-oxononanoate synthase | Pimeloyl-[acyl-carrier protein] + L-Alanine → 8-Amino-7-oxononanoate + CO2 + Acyl carrier protein | cytoplasm | 2.3.1.47 | G_QQV13666__46__1 [QQV13666.1] | -
Adenosylmethionine-8-amino-7-oxononanoate transaminase | S-Adenosyl-L-methionine + 8-Amino-7-oxononanoate ⇌ 7,8-Diaminononanoate + S-Adenosyl-4-methylthio-2-oxobutanoate | cytoplasm | 2.6.1.62 | G_QQV13665__46__1 [QQV13665.1] | -
Dethiobiotin synthase | ATP + 7,8-Diaminononanoate + CO2 → 3 H+ + ADP + Phosphate + Dethiobiotin | cytoplasm | 6.3.3.3 | - | -
Biotin synthase | S-Adenosyl-L-methionine + [2Fe-2S] iron-sulfur cluster + Dethiobiotin → H+ + L-Methionine + 5'-Deoxyadenosine + [2Fe-1S] desulfurated iron-sulfur cluster + Biotin | cytoplasm | - | G_QQV14004__46__1 [QQV14004.1] | -
ISC [2Fe-2S] regeneration | IscS with bound sulfur + [2Fe-1S] desulfurated iron-sulfur cluster + IscU scaffold protein → IscU with bound [2Fe-2S] cluster + 4 H+ + IscS sulfur acceptor protein | cytoplasm | - | G_QQV12954__46__1 [QQV12954.1] and G_QQV12953__46__1 [QQV12953.1] | -
ISC [2Fe-2S] Synthesis II | IscU with bound [2Fe-2S] cluster + 2 IscS with bound sulfur + FADH2 + 2 Fe2+ → 6 H+ + IscU with two bound [2Fe-2S] clusters + 2 IscS sulfur acceptor protein + FAD | cytoplasm | - | G_QQV12954__46__1 [QQV12954.1] and G_QQV12953__46__1 [QQV12953.1] | -
ISC [4Fe-4S] Reduction | 2 H+ + FADH2 + IscU with two bound [2Fe-2S] clusters → IscU with bound [4Fe-4S] cluster + FAD | cytoplasm | - | G_QQV12953__46__1 [QQV12953.1] | -
ISC [4Fe-4S] Transfer | 4 H+ + IscU with bound [4Fe-4S] cluster → IscU scaffold protein + [4Fe-4S] iron-sulfur cluster | cytoplasm | - | G_QQV12952__46__1 [QQV12952.1] and G_QQV12953__46__1 [QQV12953.1] | -
Lipoate synthase | Octanoate (protein bound) + H+ + NAD+ + 2 S-Adenosyl-L-methionine + [4Fe-4S] iron-sulfur cluster → 2 L-Methionine + 2 5'-Deoxyadenosine + 2 Fe2+ + Lipoate (protein bound) + [2Fe-2S] iron-sulfur cluster + NADH | cytoplasm | - | G_QQV14934__46__1 [QQV14934.1] | -
5'-deoxyadenosine nuclosidase | 5'-Deoxyadenosine + H2O → 5'-deoxyribose + Adenine | cytoplasm | - | - | -
Ferrochelatase | Protoporphyrin + Fe2+ → 2 H+ + Protoheme | cytoplasm | 4.99.1.1 | G_QQV16241__46__1 [QQV16241.1] | -
Heme O synthase | Farnesyl diphosphate + H2O + Protoheme → Diphosphate + Heme O | cytoplasm | 2.5.1.- | G_QQV17387__46__1 [QQV17387.1] | -
Iron-sulfur cluster repair | Fe2+ + [3Fe-4S] damaged iron-sulfur cluster → [4Fe-4S] iron-sulfur cluster | cytoplasm | - | - | -
Iron-sulfur cluster damage (peroxide, spontaneous) | 2 H+ + Hydrogen peroxide + 2 [4Fe-4S] iron-sulfur cluster → 2 Iron (Fe3+) + 2 H2O + 2 [3Fe-4S] damaged iron-sulfur cluster | cytoplasm | - | none (spontaneous) | -
Fe(III) reduction | FADH2 + 2 Iron (Fe3+) → 2 H+ + 2 Fe2+ + FAD | cytoplasm | - | G_QQV17170__46__1 [QQV17170.1] | -
ISC [2Fe-2S] Synthesis | 2 IscS with bound sulfur + FADH2 + 2 Fe2+ + IscU scaffold protein → IscU with bound [2Fe-2S] cluster + 6 H+ + 2 IscS sulfur acceptor protein + FAD | cytoplasm | - | G_QQV12954__46__1 [QQV12954.1] and G_QQV12953__46__1 [QQV12953.1] | -
ISC [2Fe-2S] Transfer | IscU with bound [2Fe-2S] cluster + 4 H+ → [2Fe-2S] iron-sulfur cluster + IscU scaffold protein | cytoplasm | - | G_QQV12952__46__1 [QQV12952.1] and G_QQV12953__46__1 [QQV12953.1] | -
Sirohydrochlorin ferrochelatase | Fe2+ + Sirohydrochlorin → 3 H+ + Siroheme | cytoplasm | 4.99.1.4 | G_QQV17698__46__1 [QQV17698.1] | -
Iron-sulfur cluster damage (nitrous oxide, spontaneous) | 2 H+ + 2 Nitric oxide + 2 [4Fe-4S] iron-sulfur cluster → Nitrous oxide + 2 Iron (Fe3+) + H2O + 2 [3Fe-4S] damaged iron-sulfur cluster | cytoplasm | - | none (spontaneous) | -
SUF [2Fe-2S] regeneration | SufSE with bound sulfur + ATP + H2O + [2Fe-1S] desulfurated iron-sulfur cluster + SufBCD scaffold complex → 5 H+ + SufBCD with bound [2Fe-2S] cluster + ADP + Phosphate + SufSE sulfur acceptor complex | cytoplasm | - | G_QQV14077__46__1 [QQV14077.1] | -
SUF [2Fe-2S] Transfer | 4 H+ + SufBCD with bound [2Fe-2S] cluster → SufBCD scaffold complex + [2Fe-2S] iron-sulfur cluster | cytoplasm | - | G_QQV12952__46__1 [QQV12952.1] | -
SUF Cysteine desulfuration | L-Cysteine + SufSE sulfur acceptor complex → SufSE with bound sulfur + L-Alanine | cytoplasm | - | G_QQV16831__46__1 [QQV16831.1] | -
MoaD sulfuration (nadh, assumed) | IscS with bound sulfur + MoaD Protein with bound AMP + NADH → NAD+ + MoaD Protein with thiocarboxylate + AMP + IscS sulfur acceptor protein | cytoplasm | - | G_QQV14010__46__1 [QQV14010.1] and G_QQV12954__46__1 [QQV12954.1] | -
Molybdopterin synthase | Cyclic pyranopterin monophosphate + Copper + 2 MoaD Protein with thiocarboxylate → 5 H+ + Molybdopterin + 2 MoaD Protein with carboxylate | cytoplasm | - | G_QQV16049__46__1 [QQV16049.1] | -
Molybdopterin synthase sulfurylase | H+ + ATP + MoaD Protein with carboxylate → MoaD Protein with bound AMP + Diphosphate | cytoplasm | - | G_QQV14737__46__1 [QQV14737.1] | -
Molybdopterin adenylyltransferase | H+ + Molybdopterin + ATP → Adenylated molybdopterin + Diphosphate | cytoplasm | 2.7.7.75 | G_QQV13947__46__1 [QQV13947.1] | -
Molybdenum cofactor synthase | 2 H+ + Adenylated molybdopterin + Molybdate → Copper + H2O + AMP + Molybdenum cofactor | cytoplasm | - | G_QQV14013__46__1 [QQV14013.1] | -
Bis-molybdenum cofactor synthase | Adenylated molybdopterin + Molybdenum cofactor → Bis-molybdenum cofactor + Copper + AMP | cytoplasm | - | G_QQV14013__46__1 [QQV14013.1] | -
Bis-molybdopterin guanine dinucleotide synthase (single GDP) | H+ + Bis-molybdenum cofactor + GTP → Bis-molybdopterin mono-guanine dinucleotide + Diphosphate | cytoplasm | - | (G_QQV12372__46__1 [QQV12372.1] and G_QQV14014__46__1 [QQV14014.1]) or G_QQV14014__46__1 [QQV14014.1] | -
Bis-molybdopterin guanine dinucleotide synthase | H+ + Bis-molybdopterin mono-guanine dinucleotide + GTP → Bis-molybdopterin guanine dinucleotide + Diphosphate | cytoplasm | - | (G_QQV12372__46__1 [QQV12372.1] and G_QQV14014__46__1 [QQV14014.1]) or G_QQV14014__46__1 [QQV14014.1] | -
Molybdopterin guanine dinucleotide synthase | H+ + GTP + Molybdenum cofactor → Molybdopterin guanine dinucleotide + Diphosphate | cytoplasm | - | (G_QQV12372__46__1 [QQV12372.1] and G_QQV14014__46__1 [QQV14014.1]) or G_QQV14014__46__1 [QQV14014.1] | -
Molybdopterin cytidine dinucleotide synthase | H+ + CTP + Molybdenum cofactor → Diphosphate + Molybdopterin cytosine dinucleotide | cytoplasm | - | - | -
Tungsten pterin cofactor synthase | 2 H+ + Adenylated molybdopterin + Tungstate → Tungsten binding cofactor + Copper + H2O + AMP | cytoplasm | - | G_QQV14013__46__1 [QQV14013.1] | -
Tungsten bispterin cofactor synthase | Tungsten binding cofactor + Adenylated molybdopterin → Tungsten bispterin cofactor + Copper + AMP | cytoplasm | - | G_QQV14013__46__1 [QQV14013.1] | -
Tungsten bispterin guanine dinucleotide synthase (single GDP) | H+ + Tungsten bispterin cofactor + GTP → Diphosphate + Tungsten bispterin cofactor mono-guanine dinucleotide | cytoplasm | - | (G_QQV12372__46__1 [QQV12372.1] and G_QQV14014__46__1 [QQV14014.1]) or G_QQV14014__46__1 [QQV14014.1] | -
Tungsten bispterin guanine dinucleotide synthase | H+ + Tungsten bispterin cofactor mono-guanine dinucleotide + GTP → Tungsten bispterin cofactor guanine dinucleotide + Diphosphate | cytoplasm | - | (G_QQV12372__46__1 [QQV12372.1] and G_QQV14014__46__1 [QQV14014.1]) or G_QQV14014__46__1 [QQV14014.1] | -
Pyridoxine 5'-phosphate synthase | NAD+ + O-Phospho-4-hydroxy-L-threonine + 1-deoxy-D-xylulose 5-phosphate → H+ + Phosphate + Pyridoxine 5'-phosphate + 2 H2O + NADH + CO2 | cytoplasm | - | G_QQV16825__46__1 [QQV16825.1] and G_QQV13680__46__1 [QQV13680.1] | -
Pyridoxine 5-phosphate phosphatase | Pyridoxine 5'-phosphate + H2O → Pyridoxine + Phosphate | cytoplasm | 3.1.3.74 | G_QQV14808__46__1 [QQV14808.1] | -
Pyridoxine kinase | Pyridoxine + ATP → H+ + ADP + Pyridoxine 5'-phosphate | cytoplasm | 2.7.1.35 | G_QQV13229__46__1 [QQV13229.1] | -
Pyridoxine 5'-phosphate oxidase (anaerboic | NAD+ + Pyridoxine 5'-phosphate → Pyridoxal 5'-phosphate + H+ + NADH | cytoplasm | - | - | -
Pyridoxine 5'-phosphate oxidase | O2 + Pyridoxine 5'-phosphate → Pyridoxal 5'-phosphate + Hydrogen peroxide | cytoplasm | 1.4.3.5 | G_QQV16030__46__1 [QQV16030.1] | -
1-deoxy-D-xylulose reductoisomerase | H+ + 1-deoxy-D-xylulose 5-phosphate + NADPH → 2-C-methyl-D-erythritol 4-phosphate + NADP+ | cytoplasm | 1.1.1.267 | G_QQV11838__46__1 [QQV11838.1] | -
2-C-methyl-D-erythritol 4-phosphate cytidylyltransferase | H+ + CTP + 2-C-methyl-D-erythritol 4-phosphate → 4-(cytidine 5'-diphospho)-2-C-methyl-D-erythritol + Diphosphate | cytoplasm | 2.7.7.60 | G_QQV16401__46__1 [QQV16401.1] | -
4-(cytidine 5'-diphospho)-2-C-methyl-D-erythritol kinase | 4-(cytidine 5'-diphospho)-2-C-methyl-D-erythritol + ATP → H+ + 2-phospho-4-(cytidine 5'-diphospho)-2-C-methyl-D-erythritol + ADP | cytoplasm | 2.7.1.148 | G_QQV14349__46__1 [QQV14349.1] | -
2-C-methyl-D-erythritol 2,4-cyclodiphosphate synthase | 2-phospho-4-(cytidine 5'-diphospho)-2-C-methyl-D-erythritol → 2-C-methyl-D-erythritol 2,4-cyclodiphosphate + CMP | cytoplasm | 4.6.1.12 | G_QQV16402__46__1 [QQV16402.1] | -
2C-methyl-D-erythritol 2,4 cyclodiphosphate dehydratase | 2 Flavodoxin reduced + H+ + 2-C-methyl-D-erythritol 2,4-cyclodiphosphate → H2O + 2 Flavodoxin semi oxidized + 1-hydroxy-2-methyl-2-(E)-butenyl 4-diphosphate | cytoplasm | - | G_QQV17189__46__1 [QQV17189.1] | -
1-hydroxy-2-methyl-2-(E)-butenyl 4-diphosphate reductase (dmpp) | H+ + 1-hydroxy-2-methyl-2-(E)-butenyl 4-diphosphate + NADH → NAD+ + H2O + Dimethylallyl diphosphate | cytoplasm | 1.17.1.2 | G_QQV16773__46__1 [QQV16773.1] | -
Dimethylallyltranstransferase | Isopentenyl diphosphate + Dimethylallyl diphosphate → Geranyl diphosphate + Diphosphate | cytoplasm | 2.5.1.1 | G_QQV16814__46__1 [QQV16814.1] or G_QQV14727__46__1 [QQV14727.1] | -
Geranyltranstransferase | Geranyl diphosphate + Isopentenyl diphosphate → Diphosphate + Farnesyl diphosphate | cytoplasm | 2.5.1.10 | G_QQV16814__46__1 [QQV16814.1] | -
Undecaprenyl diphosphate synthase | Farnesyl diphosphate + 8 Isopentenyl diphosphate → 8 Diphosphate + Undecaprenyl diphosphate | cytoplasm | 2.5.1.31 | G_QQV11836__46__1 [QQV11836.1] | -
Octaprenyl pyrophosphate synthase | Farnesyl diphosphate + 5 Isopentenyl diphosphate → All-trans-Octaprenyl diphosphate + 5 Diphosphate | cytoplasm | 2.5.1.90 | G_QQV14727__46__1 [QQV14727.1] | -
Hydroxybenzoate octaprenyltransferase | 4-Hydroxybenzoate + All-trans-Octaprenyl diphosphate → Diphosphate + 3-Octaprenyl-4-hydroxybenzoate | cytoplasm | 2.5.1.39 | G_QQV14965__46__1 [QQV14965.1] | -
Octaprenyl-hydroxybenzoate decarboxylase | H+ + 3-Octaprenyl-4-hydroxybenzoate → 2-Octaprenylphenol + CO2 | cytoplasm | 4.1.1.98 | G_QQV13974__46__1 [QQV13974.1] | -
2-Octaprenylphenol hydroxylase (anaerobic) | NAD+ + 2 ATP + 2-Octaprenylphenol + 3 H2O → 3 H+ + 2 ADP + 2 Phosphate + 2-Octaprenyl-6-hydroxyphenol + NADH | cytoplasm | - | - | -
2-octaprenyl-6-hydroxyphenol methylase | S-Adenosyl-L-methionine + 2-Octaprenyl-6-hydroxyphenol → H+ + S-Adenosyl-L-homocysteine + 2-Octaprenyl-6-methoxyphenol | cytoplasm | 2.1.1.222 | G_QQV16712__46__1 [QQV16712.1] | -
2-octaprenyl-6-methoxyphenol hydroxylase (NADPH) | H+ + O2 + 2-Octaprenyl-6-methoxyphenol + NADPH → NADP+ + H2O + 2-Octaprenyl-6-methoxy-1,4-benzoquinol | cytoplasm | - | G_QQV16103__46__1 [QQV16103.1] | -
2-Octaprenyl-6-methoxy-benzoquinol methylase | S-Adenosyl-L-methionine + 2-Octaprenyl-6-methoxy-1,4-benzoquinol → H+ + S-Adenosyl-L-homocysteine + 2-Octaprenyl-3-methyl-6-methoxy- 1,4-benzoquinol | cytoplasm | 2.1.1.201 | G_QQV15559__46__1 [QQV15559.1] | -
2-Octaprenyl-3-methyl-6-methoxy-1,4-benzoquinol hydroxylase (NADPHl) | H+ + O2 + NADPH + 2-Octaprenyl-3-methyl-6-methoxy- 1,4-benzoquinol → NADP+ + 2-Octaprenyl-3-methyl-5-hydroxy-6-methoxy-1,4-benzoquinol + H2O | cytoplasm | - | G_QQV15438__46__1 [QQV15438.1] | -
3-Dimethylubiquinonol 3-methyltransferase | S-Adenosyl-L-methionine + 2-Octaprenyl-3-methyl-5-hydroxy-6-methoxy-1,4-benzoquinol → H+ + Ubiquinol-8 + S-Adenosyl-L-homocysteine | cytoplasm | 2.1.1.64 | G_QQV16712__46__1 [QQV16712.1] | -
2-Octaprenylphenol hydroxylase (NADPH) | H+ + O2 + 2-Octaprenylphenol + NADPH → NADP+ + H2O + 2-Octaprenyl-6-hydroxyphenol | cytoplasm | - | G_QQV15438__46__1 [QQV15438.1] | -
1-hydroxy-2-methyl-2-(E)-butenyl 4-diphosphate reductase (ipdp) | H+ + 1-hydroxy-2-methyl-2-(E)-butenyl 4-diphosphate + NADH → NAD+ + H2O + Isopentenyl diphosphate | cytoplasm | 1.17.1.2 | G_QQV16773__46__1 [QQV16773.1] | -
GTP cyclohydrolase II (25drapp) | 3 H2O + GTP → 2 H+ + Diphosphate + Formate + 2,5-Diamino-6-(ribosylamino)-4-(3H)-pyrimidinone 5'-phosphate | cytoplasm | 3.5.4.25 | G_QQV14323__46__1 [QQV14323.1] | -
Diaminohydroxyphosphoribosylaminopryrimidine deaminase (25drapp) | H+ + H2O + 2,5-Diamino-6-(ribosylamino)-4-(3H)-pyrimidinone 5'-phosphate → 5-Amino-6-(5'-phosphoribosylamino)uracil + Ammonium | cytoplasm | 3.5.4.26 | G_QQV17415__46__1 [QQV17415.1] | -
5-amino-6-(5-phosphoribosylamino)uracil reductase | H+ + 5-Amino-6-(5'-phosphoribosylamino)uracil + NADPH → NADP+ + 5-Amino-6-(5'-phosphoribitylamino)uracil | cytoplasm | 1.1.1.193 | G_QQV17415__46__1 [QQV17415.1] | -
Pyrimidine phosphatase | H2O + 5-Amino-6-(5'-phosphoribitylamino)uracil → Phosphate + 4-(1-D-Ribitylamino)-5-aminouracil | cytoplasm | 3.1.3.104, 3.1.3.- | - | -
4-amino-4-deoxychorismate synthase | Chorismate + L-Glutamine → L-Glutamate + 4-amino-4-deoxychorismate | cytoplasm | 2.6.1.85 | G_QQV15432__46__1 [QQV15432.1] and (G_QQV16055__46__1 [QQV16055.1] or G_QQV16055__46__1 [QQV16055.1]) | -
4-aminobenzoate synthase | 4-amino-4-deoxychorismate → H+ + Pyruvate + 4-Aminobenzoate | cytoplasm | 4.1.3.38 | G_QQV16054__46__1 [QQV16054.1] | -
Dihydropteroate synthase | 6-hydroxymethyl-dihydropterin pyrophosphate + 4-Aminobenzoate → Diphosphate + Dihydropteroate | cytoplasm | 2.5.1.15 | G_QQV13842__46__1 [QQV13842.1] | -
Dihydrofolate synthase | ATP + L-Glutamate + Dihydropteroate → H+ + ADP + Phosphate + 7,8-Dihydrofolate | cytoplasm | 6.3.2.12, 6.3.2.17 | G_QQV11824__46__1 [QQV11824.1] | -
Dihydrofolate reductase | H+ + NADPH + 7,8-Dihydrofolate ⇌ 5,6,7,8-Tetrahydrofolate + NADP+ | cytoplasm | 1.5.1.3 | G_QQV14384__46__1 [QQV14384.1] | -
P-aminobenzoyl-glutamate hydrolase | H2O + 4-aminobenzoyl-glutamate ⇌ L-Glutamate + 4-Aminobenzoate | cytoplasm | - | G_QQV16793__46__1 [QQV16793.1] | -
Glutamyl-tRNA synthetase | ATP + L-Glutamate + TRNA (Glu) → L-Glutamyl-tRNA(Glu) + Diphosphate + AMP | cytoplasm | 6.1.1.17, 6.1.1.24 | G_QQV15709__46__1 [QQV15709.1] | -
Glutamyl-tRNA reductase | H+ + L-Glutamyl-tRNA(Glu) + NADPH → L-Glutamate 1-semialdehyde + NADP+ + TRNA (Glu) | cytoplasm | 1.2.1.70 | G_QQV14701__46__1 [QQV14701.1] | -
Glutamate-1-semialdehyde aminotransferase | L-Glutamate 1-semialdehyde ⇌ 5-Amino-4-oxopentanoate | cytoplasm | 5.4.3.8 | G_QQV15658__46__1 [QQV15658.1] | -
Porphobilinogen synthase | 2 5-Amino-4-oxopentanoate → H+ + 2 H2O + Porphobilinogen | cytoplasm | 4.2.1.24 | G_QQV14988__46__1 [QQV14988.1] | -
Hydroxymethylbilane synthase | H2O + 4 Porphobilinogen → 4 Ammonium + Hydroxymethylbilane | cytoplasm | 2.5.1.61, 4.3.1.8 | G_QQV16855__46__1 [QQV16855.1] | -
Uroporphyrinogen-III synthase | Hydroxymethylbilane → Uroporphyrinogen III + H2O | cytoplasm | 4.2.1.75 | G_QQV17475__46__1 [QQV17475.1] | -
Uroporphyrinogen decarboxylase (uroporphyrinogen III) | 4 H+ + Uroporphyrinogen III → Coproporphyrinogen III + 4 CO2 | cytoplasm | 4.1.1.37 | G_QQV15472__46__1 [QQV15472.1] | -
Oxygen Independent coproporphyrinogen-III oxidase | 2 S-Adenosyl-L-methionine + Coproporphyrinogen III → 2 L-Methionine + 2 5'-Deoxyadenosine + Protoporphyrinogen IX + 2 CO2 | cytoplasm | 1.3.98.3, 1.3.99.22 | G_QQV11440__46__1 [QQV11440.1] | -
Protoporphyrinogen oxidase (aerobic) | 1.5 O2 + Protoporphyrinogen IX → Protoporphyrin + 3 H2O | cytoplasm | 1.3.3.4 | G_QQV13091__46__1 [QQV13091.1] | -
Protoporphyrinogen oxidase (anaerobic) | 3 Fumarate + Protoporphyrinogen IX → Protoporphyrin + 3 Succinate | cytoplasm | 1.3.3.4 | - | -
Coproporphyrinogen oxidase (O2 required) | 2 H+ + O2 + Coproporphyrinogen III → 2 H2O + Protoporphyrinogen IX + 2 CO2 | cytoplasm | 1.3.3.3 | G_QQV17132__46__1 [QQV17132.1] | -
Uroporphyrinogen methyltransferase | 2 S-Adenosyl-L-methionine + Uroporphyrinogen III → H+ + Dihydrosirohydrochlorin + 2 S-Adenosyl-L-homocysteine | cytoplasm | 2.1.1.107 | G_QQV17698__46__1 [QQV17698.1] or G_QQV16856__46__1 [QQV16856.1] | -
Sirohydrochlorin dehydrogenase (NAD) | NAD+ + Dihydrosirohydrochlorin → H+ + Sirohydrochlorin + NADH | cytoplasm | 1.3.1.76 | G_QQV17698__46__1 [QQV17698.1] | -
O-Phospho-4-hydroxy-L-threonine:2-oxoglutarate aminotransferase | 2-Oxo-3-hydroxy-4-phosphobutanoate + L-Glutamate ⇌ 2-Oxoglutarate + O-Phospho-4-hydroxy-L-threonine | cytoplasm | 2.6.1.52 | G_QQV16715__46__1 [QQV16715.1] | -
Gamma-glutamylcysteine synthetase | L-Cysteine + ATP + L-Glutamate → H+ + ADP + Phosphate + Gamma-L-Glutamyl-L-cysteine | cytoplasm | 6.3.2.2 | G_QQV15524__46__1 [QQV15524.1] | -
Glutathione synthetase | ATP + Glycine + Gamma-L-Glutamyl-L-cysteine → H+ + Reduced glutathione + ADP + Phosphate | cytoplasm | 6.3.2.3 | G_QQV11443__46__1 [QQV11443.1] | -
FAD reductase | H+ + NADH + FAD → FADH2 + NAD+ | cytoplasm | 1.5.1.37, 1.5.1.36, 1.5.1.45 | G_QQV17170__46__1 [QQV17170.1] | -
GTP diphosphokinase | ATP + GTP → H+ + Guanosine 3'-diphosphate 5'-triphosphate + AMP | cytoplasm | 2.7.6.5 | G_QQV16443__46__1 [QQV16443.1] | -
Guanosine-5'-triphosphate,3'-diphosphate diphosphatase | Guanosine 3'-diphosphate 5'-triphosphate + H2O → H+ + Phosphate + Guanosine 3',5'-bis(diphosphate) | cytoplasm | 3.6.1.40, 3.6.1.11 | G_QQV13839__46__1 [QQV13839.1] or G_QQV13839__46__1 [QQV13839.1] | -
Guanosine-3',5'-bis(diphosphate) 3'-diphosphatase | H2O + Guanosine 3',5'-bis(diphosphate) → GDP + Diphosphate | cytoplasm | 3.1.7.2 | G_QQV12020__46__1 [QQV12020.1] | -
Guanosine 3'-diphosphate 5'-triphosphate 3'-diphosphatase | Guanosine 3'-diphosphate 5'-triphosphate + H2O → Diphosphate + GTP | cytoplasm | 3.1.7.2 | G_QQV12020__46__1 [QQV12020.1] | -
Acyl-carrier protein synthase | Apoprotein + CoA → H+ + Adenosine 3',5'-bisphosphate + Acyl carrier protein | cytoplasm | 2.7.8.7 | G_QQV13679__46__1 [QQV13679.1] | -
Aspartate 1-decarboxylase | H+ + L-Aspartate → Beta-Alanine + CO2 | cytoplasm | 4.1.1.15, 4.1.1.11 | G_QQV17169__46__1 [QQV17169.1] | -
Pantothenate synthase | Beta-Alanine + ATP + (R)-Pantoate → H+ + (R)-Pantothenate + Diphosphate + AMP | cytoplasm | 6.3.2.1 | G_QQV15613__46__1 [QQV15613.1] | -
Pantothenate kinase | (R)-Pantothenate + ATP → H+ + ADP + D-4'-Phosphopantothenate | cytoplasm | 2.7.1.33 | G_QQV14947__46__1 [QQV14947.1] | -
Phosphopantothenate-cysteine ligase | CTP + L-Cysteine + D-4'-Phosphopantothenate → H+ + Diphosphate + CMP + N-((R)-4-Phosphopantothenoyl)-L-cysteine | cytoplasm | 6.3.2.5 | G_QQV13012__46__1 [QQV13012.1] | -
Phosphopantothenoylcysteine decarboxylase | H+ + N-((R)-4-Phosphopantothenoyl)-L-cysteine → Pantetheine 4'-phosphate + CO2 | cytoplasm | 4.1.1.36 | G_QQV13012__46__1 [QQV13012.1] | -
Pantetheine-phosphate adenylyltransferase | H+ + Pantetheine 4'-phosphate + ATP → Diphosphate + Dephospho-CoA | cytoplasm | 2.7.7.3 | G_QQV14333__46__1 [QQV14333.1] | -
Dephospho-CoA kinase | ATP + Dephospho-CoA → H+ + ADP + CoA | cytoplasm | 2.7.1.24 | G_QQV15617__46__1 [QQV15617.1] | -
NAD synthase (nh3) | Ammonium + ATP + Deamino-NAD+ → H+ + NAD+ + Diphosphate + AMP | cytoplasm | 6.3.5.1, 6.3.1.5 | G_QQV17517__46__1 [QQV17517.1] | -
Adenosyl cobinamide kinase | ATP + Adenosyl cobinamide → H+ + ADP + Adenosyl cobinamide phosphate | cytoplasm | 2.7.1.156 | G_QQV17371__46__1 [QQV17371.1] | -
1-Deoxy-D-xylulose kinase | 1-deoxy-D-xylulose + ATP → H+ + ADP + 1-deoxy-D-xylulose 5-phosphate | cytoplasm | 2.7.1 | G_QQV15609__46__1 [QQV15609.1] | -
Thiamine kinase | ATP + Thiamin → H+ + ADP + Thiamin monophosphate | cytoplasm | 2.7.1.89 | G_QQV15660__46__1 [QQV15660.1] or G_QQV14855__46__1 [QQV14855.1] | -
GTP cyclohydrolase I | H2O + GTP → H+ + 2-Amino-4-hydroxy-6-(erythro-1,2,3-trihydroxypropyl)dihydropteridine triphosphate + Formate | cytoplasm | 3.5.4.16 | G_QQV16816__46__1 [QQV16816.1] or G_QQV16816__46__1 [QQV16816.1] or G_QQV12419__46__1 [QQV12419.1] | -
Dihydroneopterin triphosphate pyrophosphatase | H2O + 2-Amino-4-hydroxy-6-(erythro-1,2,3-trihydroxypropyl)dihydropteridine triphosphate → H+ + Dihydroneopterin monophosphate + Diphosphate | cytoplasm | 3.6.1.67 | G_QQV15630__46__1 [QQV15630.1] | -
Dihydroneopterin monophosphate dephosphorylase | Dihydroneopterin monophosphate + H2O → Phosphate + Dihydroneopterin | cytoplasm | 3.6.1.- | - | -
Dihydroneopterin epimerase | Dihydroneopterin ⇌ Dihydromonapterin | cytoplasm | - | G_QQV15442__46__1 [QQV15442.1] | -
Dihydroneopterin aldolase reversible | Dihydroneopterin ⇌ 6-hydroxymethyl dihydropterin + Glycolaldehyde | cytoplasm | 4.1.2.25 | G_QQV15442__46__1 [QQV15442.1] | -
6-hydroxymethyl-dihydropterin pyrophosphokinase | ATP + 6-hydroxymethyl dihydropterin → H+ + 6-hydroxymethyl-dihydropterin pyrophosphate + AMP | cytoplasm | 2.7.6.3 | G_QQV15999__46__1 [QQV15999.1] | -
6-carboxy-5,6,7,8-tetrahydropterin synthase | H2O + 2-Amino-4-hydroxy-6-(erythro-1,2,3-trihydroxypropyl)dihydropteridine triphosphate → H+ + Inorganic triphosphate + 6-carboxy-5,6,7,8-tetrahydropterin + Acetaldehyde | cytoplasm | 4.1.2.50 | G_QQV12444__46__1 [QQV12444.1] | -
GDP diphosphokinase | ATP + GDP → H+ + Guanosine 3',5'-bis(diphosphate) + AMP | cytoplasm | 2.7.6.5 | G_QQV16443__46__1 [QQV16443.1] | -
Erythrose 4-phosphate dehydrogenase | NAD+ + D-Erythrose 4-phosphate + H2O ⇌ 2 H+ + NADH + 4-Phospho-D-erythronate | cytoplasm | 1.2.1.72 | G_QQV13963__46__1 [QQV13963.1] | -
Erythronate 4-phosphate (4per) dehydrogenase | NAD+ + 4-Phospho-D-erythronate ⇌ H+ + 2-Oxo-3-hydroxy-4-phosphobutanoate + NADH | cytoplasm | 1.1.1.290 | G_QQV15120__46__1 [QQV15120.1] or G_QQV15440__46__1 [QQV15440.1] or G_QQV15531__46__1 [QQV15531.1] or G_QQV15550__46__1 [QQV15550.1] or G_QQV15866__46__1 [QQV15866.1] or G_QQV11576__46__1 [QQV11576.1] or G_QQV12124__46__1 [QQV12124.1] or G_QQV12707__46__1 [QQV12707.1] or G_QQV13075__46__1 [QQV13075.1] or G_QQV17625__46__1 [QQV17625.1] | -
FAD reductase | H+ + NADPH + FAD → FADH2 + NADP+ | cytoplasm | 1.5.1.45, 1.5.1.30 | G_QQV13895__46__1 [QQV13895.1] | -
S-adenosylmethione:2-demthylmenaquinole methyltransferase (menaquinone 8) | S-Adenosyl-L-methionine + 2-Demethylmenaquinol 8 → H+ + S-Adenosyl-L-homocysteine + Menaquinol 8 | cytoplasm | 2.1.1.163 | G_QQV15559__46__1 [QQV15559.1] | -
7-cyano-7-carbaguanine synthase | Ammonium + ATP + 7-deaza-7-carboxyguanine → 7-cyano-7-carbaguanine + H+ + ADP + Phosphate + H2O | cytoplasm | 6.3.4.20 | G_QQV14655__46__1 [QQV14655.1] | -
7-cyano-7-deazaguanine reductase | 7-cyano-7-carbaguanine + 3 H+ + 2 NADPH → 7-aminomethyl-7-deazaguanine + 2 NADP+ | cytoplasm | 1.7.1.13 | G_QQV13671__46__1 [QQV13671.1] | -
SUF [4Fe-4S] Transfer | 4 H+ + SufBCD with bound [4Fe-4S] cluster → SufBCD scaffold complex + [4Fe-4S] iron-sulfur cluster | cytoplasm | - | G_QQV12952__46__1 [QQV12952.1] | -
Lipoyl(octanoyl) transferase | H+ + Octanoyl-ACP (n-C8:0ACP) → Octanoate (protein bound) + Acyl carrier protein | cytoplasm | - | G_QQV14937__46__1 [QQV14937.1] | -
Lipoate-ATP adenylate transferase | ATP + Lipoate → Diphosphate + Lipoyl-AMP | cytoplasm | 6.3.1.20, 2.7.7.63 | G_QQV11875__46__1 [QQV11875.1] | -
Tyrosine lyase | L-Tyrosine + S-Adenosyl-L-methionine + NADPH → H+ + P-Cresol + L-Methionine + 5'-Deoxyadenosine + NADP+ + Dehydroglycine | cytoplasm | 4.1.99.19 | G_QQV15568__46__1 [QQV15568.1] | -
4-Hydroxy-L-threonine kinase | ATP + 4-Hydroxy-L-threonine → H+ + ADP + O-Phospho-4-hydroxy-L-threonine | cytoplasm | 2.7.1 | - | -
4-amino-2-methyl-5-phosphomethylpyrimidine synthetase | NAD+ + 5-amino-1-(5-phospho-D-ribosyl)imidazole + H2O → 3 H+ + 4-Amino-2-methyl-5-phosphomethylpyrimidine + NADH + 2 Formate | cytoplasm | - | G_QQV14733__46__1 [QQV14733.1] | -
NADP phosphatase | NADP+ + H2O → NAD+ + Phosphate | cytoplasm | 3.1.3.2, 3.1.3.-, 3.1.3.1 | G_QQV13499__46__1 [QQV13499.1] | -
1,4-dihydroxy-2-napthoyl-CoA synthase | H+ + O-Succinylbenzoyl-CoA → H2O + 1,4-dihydroxy-2-napthoyl-CoA | cytoplasm | - | G_QQV11558__46__1 [QQV11558.1] | -
1,4-dihydroxy-2-napthoyl-CoA thioesterase | H2O + 1,4-dihydroxy-2-napthoyl-CoA → H+ + 1,4-Dihydroxy-2-naphthoate + CoA | cytoplasm | - | G_QQV15859__46__1 [QQV15859.1] | -
3-methyl-2-oxobutanoate hydroxymethyltransferase | 3-Methyl-2-oxobutanoate + 5,10-Methylenetetrahydrofolate + H2O → 5,6,7,8-Tetrahydrofolate + 2-Dehydropantoate | cytoplasm | 2.1.2.11 | G_QQV15349__46__1 [QQV15349.1] | -
2-dehydropantoate 2-reductase | H+ + 2-Dehydropantoate + NADPH → NADP+ + (R)-Pantoate | cytoplasm | 1.1.1.169 | G_QQV15141__46__1 [QQV15141.1] | -
Hydroxyethylthiazole kinase | ATP + 4-Methyl-5-(2-hydroxyethyl)-thiazole → H+ + ADP + 4-Methyl-5-(2-phosphoethyl)-thiazole | cytoplasm | 2.7.1.50 | G_QQV12859__46__1 [QQV12859.1] | -
Glutathione hydralase (periplasmic) | H2O + Reduced glutathione → Cys Gly + L-Glutamate | periplasm | 3.4.19.13 | G_QQV16014__46__1 [QQV16014.1] | -
Chorismate pyruvate lyase | Chorismate → 4-Hydroxybenzoate + Pyruvate | cytoplasm | 4.1.3.40 | G_QQV17519__46__1 [QQV17519.1] | -
Cyclic pyranopterin monophosphate synthase | H2O + GTP → Cyclic pyranopterin monophosphate + Diphosphate | cytoplasm | 4.1.99.18 | G_QQV17571__46__1 [QQV17571.1] and G_QQV14009__46__1 [QQV14009.1] | -
(L-seryl)adenylate synthase | H+ + L-Serine + ATP ⇌ Diphosphate + L-seryl-AMP | cytoplasm | - | G_QQV17632__46__1 [QQV17632.1] | -
L-aspartate oxidase | L-Aspartate + Ubiquinone-8 → H+ + Ubiquinol-8 + Iminoaspartate | cytoplasm | - | G_QQV15343__46__1 [QQV15343.1] or G_QQV15343__46__1 [QQV15343.1] | -
Quinolinate synthase | Dihydroxyacetone phosphate + Iminoaspartate → Quinolinate + Phosphate + 2 H2O | cytoplasm | 2.5.1.72 | G_QQV15344__46__1 [QQV15344.1] | -
Nicotinate-nucleotide diphosphorylase (carboxylating) | 2 H+ + Quinolinate + 5-Phospho-alpha-D-ribose 1-diphosphate → Diphosphate + Nicotinate D-ribonucleotide + CO2 | cytoplasm | 2.4.2.19 | G_QQV15809__46__1 [QQV15809.1] | -
L-aspartate oxidase | L-Aspartate + Fumarate → H+ + Iminoaspartate + Succinate | cytoplasm | 1.5.99 | G_QQV15343__46__1 [QQV15343.1] or G_QQV15343__46__1 [QQV15343.1] | -
L-aspartate oxidase | L-Aspartate + O2 → H+ + Hydrogen peroxide + Iminoaspartate | cytoplasm | 1.4.3.16 | G_QQV15343__46__1 [QQV15343.1] or G_QQV15343__46__1 [QQV15343.1] | -
2-succinyl-6-hydroxy-2,4-cyclohexadiene 1-carboxylate synthase | 2-succinyl-5-enolpyruvyl-6-hydroxy-3-cyclohexene-1-carboxylate → 2-Succinyl-6-hydroxy-2,4-cyclohexadiene-1-carboxylate + Pyruvate | cytoplasm | 4.2.99.20 | G_QQV17019__46__1 [QQV17019.1] | -
O-succinylbenzoate-CoA synthase | 2-Succinyl-6-hydroxy-2,4-cyclohexadiene-1-carboxylate → O-Succinylbenzoate + H2O | cytoplasm | 4.2.1.113 | G_QQV12350__46__1 [QQV12350.1] | -
NAD nucleosidase | NAD+ + H2O → H+ + ADPribose + Nicotinamide | cytoplasm | 3.5.1.-, 3.2.2.5, 3.2.2.6 | G_QQV15580__46__1 [QQV15580.1] | -
Nicotinamidase | Nicotinamide + H2O → Ammonium + Nicotinate | cytoplasm | 3.5.1.19 | G_QQV14972__46__1 [QQV14972.1] | -
Nicotinic acid mononucleotide pyrophosphorylase | ATP + H2O + 5-Phospho-alpha-D-ribose 1-diphosphate + Nicotinate → ADP + Phosphate + Diphosphate + Nicotinate D-ribonucleotide | cytoplasm | 6.3.4.21 | G_QQV16439__46__1 [QQV16439.1] | -
Biotin sulfoxide reductase | H+ + NADPH + D-biotin d-sulfoxide → NADP+ + H2O + Biotin | cytoplasm | 1.-.-.- | G_QQV14217__46__1 [QQV14217.1] | -
Biotin sulfoxide reductase | H+ + NADH + D-biotin d-sulfoxide → NAD+ + H2O + Biotin | cytoplasm | - | G_QQV11597__46__1 [QQV11597.1] | -
Malonyl-CoA methyltransferase | S-Adenosyl-L-methionine + Malonyl CoA → Malonyl-CoA methyl ester + S-Adenosyl-L-homocysteine | cytoplasm | - | - | -
3-Oxo-glutaryl-[ACP] methyl ester synthase | H+ + Malonyl-CoA methyl ester + Malonyl-[acyl-carrier protein] → 3-Oxo-glutaryl-[acyl-carrier protein] methyl ester + CoA + CO2 | cytoplasm | - | G_QQV16460__46__1 [QQV16460.1] | -
3-Oxo-glutaryl-[ACP] methyl ester reductase | H+ + 3-Oxo-glutaryl-[acyl-carrier protein] methyl ester + NADPH → 3-Hydroxyglutaryl-[acyl-carrier protein] methyl ester + NADP+ | cytoplasm | - | G_QQV16462__46__1 [QQV16462.1] | -
3-Oxo-glutaryl-[ACP] methyl ester dehydratase | 3-Hydroxyglutaryl-[acyl-carrier protein] methyl ester → Enoylglutaryl-[acyl-carrier protein] methyl ester + H2O | cytoplasm | 4.2.1.59 | G_QQV11507__46__1 [QQV11507.1] or G_QQV11843__46__1 [QQV11843.1] | -
Enoylglutaryl-[ACP] methyl ester reductase | H+ + Enoylglutaryl-[acyl-carrier protein] methyl ester + NADPH → Glutaryl-[acyl-carrier protein] methyl ester + NADP+ | cytoplasm | 1.3.1.10 | G_QQV13959__46__1 [QQV13959.1] | -
3-Oxo-pimeloyl-[ACP] methyl ester synthase | H+ + Glutaryl-[acyl-carrier protein] methyl ester + Malonyl-[acyl-carrier protein] → 3-Oxo-pimeloyl-[acyl-carrier protein] methyl ester + CO2 + Acyl carrier protein | cytoplasm | - | G_QQV16463__46__1 [QQV16463.1] | -
3-Oxo-pimeloyl-[ACP] methyl ester reductase | H+ + 3-Oxo-pimeloyl-[acyl-carrier protein] methyl ester + NADPH → 3-Hydroxypimeloyl-[acyl-carrier protein] methyl ester + NADP+ | cytoplasm | - | G_QQV16462__46__1 [QQV16462.1] | -
3-Oxo-pimeloyl-[ACP] methyl ester dehydratase | 3-Hydroxypimeloyl-[acyl-carrier protein] methyl ester → Enoylpimeloyl-[acyl-carrier protein] methyl ester + H2O | cytoplasm | 4.2.1.59 | G_QQV11507__46__1 [QQV11507.1] or G_QQV11843__46__1 [QQV11843.1] | -
Enoylpimeloyl-[ACP] methyl ester reductase | H+ + Enoylpimeloyl-[acyl-carrier protein] methyl ester + NADPH → Pimeloyl-[acyl-carrier protein] methyl ester + NADP+ | cytoplasm | 1.3.1.10 | G_QQV13959__46__1 [QQV13959.1] | -
Pimeloyl-[ACP] methyl ester esterase | Pimeloyl-[acyl-carrier protein] methyl ester + H2O → Pimeloyl-[acyl-carrier protein] + Methanol | cytoplasm | 3.1.1.85 | G_QQV13667__46__1 [QQV13667.1] | -

Genes: G_QQV15107__46__1, G_QQV16495__46__1, G_QQV15734__46__1, G_QQV17415__46__1, G_QQV14323__46__1, G_QQV15148__46__1, G_QQV13009__46__1, G_QQV11548__46__1, G_QQV11692__46__1, G_QQV14322__46__1, G_QQV16814__46__1, G_QQV14727__46__1, G_QQV15472__46__1, G_QQV11836__46__1, G_QQV15709__46__1, G_QQV15659__46__1, G_QQV16715__46__1, G_QQV16413__46__1, G_QQV15567__46__1, G_QQV15660__46__1, G_QQV16239__46__1, G_QQV15654__46__1, G_QQV16087__46__1, G_QQV13123__46__1, G_QQV17387__46__1, G_QQV14808__46__1, G_QQV15658__46__1, G_QQV16815__46__1, G_QQV16402__46__1, G_QQV15809__46__1, G_QQV16712__46__1, G_QQV16055__46__1, G_QQV14333__46__1, G_QQV15432__46__1, G_QQV17170__46__1, G_QQV16443__46__1, G_QQV16241__46__1, G_QQV14965__46__1, G_QQV14947__46__1, G_QQV15617__46__1, G_QQV16773__46__1, G_QQV13345__46__1, G_QQV14318__46__1, G_QQV14972__46__1, G_QQV13679__46__1, G_QQV17169__46__1, G_QQV15524__46__1, G_QQV17517__46__1, G_QQV17371__46__1, G_QQV14320__46__1, G_QQV15609__46__1, G_QQV14988__46__1, G_QQV14855__46__1, G_QQV16816__46__1, G_QQV12419__46__1, G_QQV13842__46__1, G_QQV14191__46__1, G_QQV15630__46__1, G_QQV16855__46__1, G_QQV16439__46__1, G_QQV13839__46__1, G_QQV13963__46__1, G_QQV11443__46__1, G_QQV11440__46__1, G_QQV13091__46__1, G_QQV15613__46__1, G_QQV15398__46__1, G_QQV15559__46__1, G_QQV15120__46__1, G_QQV15440__46__1, G_QQV15531__46__1, G_QQV15550__46__1, G_QQV15866__46__1, G_QQV11576__46__1, G_QQV12124__46__1, G_QQV12707__46__1, G_QQV13075__46__1, G_QQV17625__46__1, G_QQV15304__46__1, G_QQV13895__46__1, G_QQV16460__46__1, G_QQV16462__46__1, G_QQV16463__46__1, G_QQV13947__46__1, G_QQV11507__46__1, G_QQV11843__46__1, G_QQV13959__46__1, G_QQV16831__46__1, G_QQV14655__46__1, G_QQV12954__46__1, G_QQV13671__46__1, G_QQV12952__46__1, G_QQV15442__46__1, G_QQV14934__46__1, G_QQV14737__46__1, G_QQV14937__46__1, G_QQV11875__46__1, G_QQV12444__46__1, G_QQV15859__46__1, G_QQV15568__46__1, G_QQV15438__46__1, G_QQV16049__46__1, G_QQV16825__46__1, G_QQV13680__46__1, G_QQV17132__46__1, G_QQV14733__46__1, G_QQV15141__46__1, G_QQV14384__46__1, G_QQV16054__46__1, G_QQV12020__46__1, G_QQV15364__46__1, G_QQV12953__46__1, G_QQV17189__46__1, G_QQV11824__46__1, G_QQV14701__46__1, G_QQV13974__46__1, G_QQV13012__46__1, G_QQV16030__46__1, G_QQV13666__46__1, G_QQV13665__46__1, G_QQV14349__46__1, G_QQV13499__46__1, G_QQV11558__46__1, G_QQV16793__46__1, G_QQV15349__46__1, G_QQV12859__46__1, G_QQV16014__46__1, G_QQV17698__46__1, G_QQV16856__46__1, G_QQV16401__46__1, G_QQV14013__46__1, G_QQV14004__46__1, G_QQV14010__46__1, G_QQV14077__46__1, G_QQV17519__46__1, G_QQV17571__46__1, G_QQV14009__46__1, G_QQV11838__46__1, G_QQV17632__46__1, G_QQV15343__46__1, G_QQV13667__46__1, G_QQV11635__46__1, G_QQV16103__46__1, G_QQV15999__46__1, G_QQV17019__46__1, G_QQV15580__46__1, G_QQV12350__46__1, G_QQV13229__46__1, G_QQV15344__46__1, G_QQV12372__46__1, G_QQV14014__46__1, G_QQV14217__46__1, G_QQV11597__46__1, G_QQV17475__46__1

Subsystem: Cofactor and Prosthetic Group Biosynthesis